Organism: Mus musculus
Category: Metabolite Pathway / Metabolic
Propagated by homology from PW043335

## Summary
A triglyceride (TG, triacylglycerol, TAG, or triacylglyceride) is an ester derived from glycerol and three fatty acids. Triglycerides are the main constituents of body fat in humans and other animals, as well as vegetable fat. They are also present in the blood to enable the bidirectional transference of adipose fat and blood glucose from the liver, and are a major component of human skin oils. (Wikipedia) De novo biosynthesis of triglycerides is also known as the phosphatidic acid pathway, and it is mainly associated with the liver and adipose tissue. All membrane-localized enzymes are coloured dark green in the image. First, dihydroxyacetone phosphate (or glycerone phosphate) from glycolysis is used by the cytosolic enzyme glycerol-3-phosphate dehydrogenase [NAD(+)] to synthesize sn-glycerol 3-phosphate. Second, the mitochondrial outer membrane enzyme glycerol-3-phosphate acyltransferase esterifies an acyl-group to the sn-1 position of sn-glycerol 3-phosphate to form 1-acyl-sn-glycerol 3-phosphate (lysophosphatidic acid or LPA). The next three steps are localized to the endoplasmic reticulum membrane. The enzyme 1-acyl-sn-glycerol-3-phosphate acyltransferase converts LPA into phosphatidic acid (1,2-diacyl-sn-glycerol 3-phosphate) by esterifying an acyl-group to the sn-2 position of the glycerol backbone. Next, magnesium-dependent phosphatidate phosphatase catalyzes the conversion of phosphatidic acid into diacylglycerol. Last, the enzyme diacylglycerol O-acyltransferase synthesizes triacylglycerol from diacylglycerol and a fatty acyl-CoA.

## Proteins
Glycerol-3-phosphate dehydrogenase [NAD(+)], cytoplasmic (Gpd1, P13707)

## Metabolites
Coenzyme A; DG(i-22:0/i-24:0/0:0); Dihydroxyacetone phosphate; Glycerol 3-phosphate; Heneicosanoyl-CoA; Hydrogen Ion; Isodocosanoyl-CoA; Isotetracosanoyl-CoA; LysoPA(i-22:0/0:0); NAD; NADH; PA(i-22:0/i-24:0); Phosphate; TG(i-22:0/i-24:0/21:0); Water

## Reactions among these elements
1. Dihydroxyacetone phosphate + NADH => Glycerol 3-phosphate + NAD; enzyme: Glycerol-3-phosphate dehydrogenase [NAD(+)], cytoplasmic (Gpd1)
2. Isodocosanoyl-CoA + Glycerol 3-phosphate => Coenzyme A + LysoPA(i-22:0/0:0); enzyme: Glycerol-3-phosphate acyltransferase (Gpam)
3. LysoPA(i-22:0/0:0) + Isotetracosanoyl-CoA => Coenzyme A + PA(i-22:0/i-24:0); enzyme: 1-Acyl-sn-glycerol-3-phosphate acyltransferase (Agpat2)
4. PA(i-22:0/i-24:0) + Water => DG(i-22:0/i-24:0/0:0) + Phosphate; enzyme: Phosphatidate phosphatase (Lpin1)
5. DG(i-22:0/i-24:0/0:0) + Heneicosanoyl-CoA => TG(i-22:0/i-24:0/21:0) + Coenzyme A; enzyme: Diacylglycerol O-acyltransferase

## References
PMID 3027100, PMID 3755721, PMID 3015943, PMID 1721057, PMID 16682971, PMID 16141072, PMID 9299423, PMID 14656967, PMID 15367102, PMID 11792863, PMID 11138012, PMID 9789033

Pathway: De Novo Triacylglycerol Biosynthesis TG(i-22:0/i-24:0/21:0) (SMP0149410, PW151079)